A KEGG organism pathway
Organism: Sphingomonas sp. So64.6b (Prokaryotes > Bacteria > Alphaproteobacteria > Sphingomonas)
The steps and any description are KEGG's general ones. This genome's genes are matched to them by orthology.
Only part of this genome's gene assignments is listed here.

Reaction sequence 1 (genes listed for only part of it)
Step 1: Acetyl-[acyl-carrier protein] + Malonyl-[acyl-carrier protein] => Acetoacetyl-[acp]. Acetyl-[acyl-carrier protein] + Malonyl-[acyl-carrier protein] <=> Acetoacetyl-[acp] + CO2 + Acyl-carrier protein (R04355, EC 2.3.1.179). Catalysed by 3-oxoacyl-[acyl-carrier-protein] synthase II: fabF (G4G27_07375).
Step 2: Acetoacetyl-[acp] <=> (3R)-3-Hydroxybutanoyl-[acyl-carrier protein]. Reaction R04533.
Step 3: (3R)-3-Hydroxybutanoyl-[acyl-carrier protein] <=> But-2-enoyl-[acyl-carrier protein]. Reaction R04428.
Step 4: But-2-enoyl-[acyl-carrier protein] <=> Butyryl-[acp]. Butyryl-[acp] + NAD+ <=> But-2-enoyl-[acyl-carrier protein] + NADH + H+ (R04429, EC 1.3.1.9). Catalysed by enoyl-[acyl-carrier protein] reductase I: fabI (G4G27_17465). Alternatively: Butyryl-[acp] + NADP+ <=> But-2-enoyl-[acyl-carrier protein] + NADPH + H+ (R04430, EC 1.3.1.10). Catalysed by enoyl-[acyl-carrier protein] reductase I: fabI.
Step 5: Butyryl-[acp] + Malonyl-[acyl-carrier protein] => 3-Oxohexanoyl-[acp]. Butyryl-[acp] + Malonyl-[acyl-carrier protein] <=> 3-Oxohexanoyl-[acp] + CO2 + Acyl-carrier protein (R04952, EC 2.3.1.179). Catalysed by 3-oxoacyl-[acyl-carrier-protein] synthase II: fabF.
Step 6: 3-Oxohexanoyl-[acp] <=> (3R)-3-Hydroxyhexanoyl-[acyl-carrier protein]. Reaction R04953.
Step 7: (3R)-3-Hydroxyhexanoyl-[acyl-carrier protein] <=> trans-Hex-2-enoyl-[acp]. Reaction R04954.
Step 8: trans-Hex-2-enoyl-[acp] <=> Hexanoyl-[acp]. Hexanoyl-[acp] + NAD+ <=> trans-Hex-2-enoyl-[acp] + NADH + H+ (R04955, EC 1.3.1.9). Catalysed by enoyl-[acyl-carrier protein] reductase I: fabI. Alternatively: Hexanoyl-[acp] + NADP+ <=> trans-Hex-2-enoyl-[acp] + NADPH + H+ (R04956, EC 1.3.1.10). Catalysed by enoyl-[acyl-carrier protein] reductase I: fabI.
Step 9: Hexanoyl-[acp] + Malonyl-[acyl-carrier protein] => 3-Oxooctanoyl-[acp]. Hexanoyl-[acp] + Malonyl-[acyl-carrier protein] <=> 3-Oxooctanoyl-[acp] + CO2 + Acyl-carrier protein (R04957, EC 2.3.1.179). Catalysed by 3-oxoacyl-[acyl-carrier-protein] synthase II: fabF.
Step 10: 3-Oxooctanoyl-[acp] <=> (3R)-3-Hydroxyoctanoyl-[acyl-carrier protein]. Reaction R04536.
Step 11: (3R)-3-Hydroxyoctanoyl-[acyl-carrier protein] <=> trans-Oct-2-enoyl-[acp]. Reaction R04537.
Step 12: trans-Oct-2-enoyl-[acp] <=> Octanoyl-[acp]. Octanoyl-[acp] + NAD+ <=> trans-Oct-2-enoyl-[acp] + NADH + H+ (R04958, EC 1.3.1.9). Catalysed by enoyl-[acyl-carrier protein] reductase I: fabI. Alternatively: Octanoyl-[acp] + NADP+ <=> trans-Oct-2-enoyl-[acp] + NADPH + H+ (R04959, EC 1.3.1.10). Catalysed by enoyl-[acyl-carrier protein] reductase I: fabI.
Step 13: Octanoyl-[acp] + Malonyl-[acyl-carrier protein] => 3-Oxodecanoyl-[acp]. Octanoyl-[acp] + Malonyl-[acyl-carrier protein] <=> 3-Oxodecanoyl-[acp] + CO2 + Acyl-carrier protein (R04960, EC 2.3.1.179). Catalysed by 3-oxoacyl-[acyl-carrier-protein] synthase II: fabF.
Step 14: 3-Oxodecanoyl-[acp] <=> (3R)-3-Hydroxydecanoyl-[acyl-carrier protein]. Reaction R04534.
Step 15: (3R)-3-Hydroxydecanoyl-[acyl-carrier protein] <=> trans-Dec-2-enoyl-[acp]. Reaction R04535.
Step 16: trans-Dec-2-enoyl-[acp] <=> Decanoyl-[acp]. Decanoyl-[acp] + NAD+ <=> trans-Dec-2-enoyl-[acp] + NADH + H+ (R04961, EC 1.3.1.9). Catalysed by enoyl-[acyl-carrier protein] reductase I: fabI. Alternatively: Decanoyl-[acp] + NADP+ <=> trans-Dec-2-enoyl-[acp] + NADPH + H+ (R04962, EC 1.3.1.10). Catalysed by enoyl-[acyl-carrier protein] reductase I: fabI.
Step 17: Decanoyl-[acp] + Malonyl-[acyl-carrier protein] => 3-Oxododecanoyl-[acp]. Decanoyl-[acp] + Malonyl-[acyl-carrier protein] <=> 3-Oxododecanoyl-[acp] + CO2 + Acyl-carrier protein (R04963, EC 2.3.1.179). Catalysed by 3-oxoacyl-[acyl-carrier-protein] synthase II: fabF.
Step 18: 3-Oxododecanoyl-[acp] <=> (3R)-3-Hydroxydodecanoyl-[acyl-carrier protein]. Reaction R04964.
Step 19: (3R)-3-Hydroxydodecanoyl-[acyl-carrier protein] <=> trans-Dodec-2-enoyl-[acp]. Reaction R04965.
Step 20: trans-Dodec-2-enoyl-[acp] <=> Dodecanoyl-[acyl-carrier protein]. Dodecanoyl-[acyl-carrier protein] + NAD+ <=> trans-Dodec-2-enoyl-[acp] + NADH + H+ (R04724, EC 1.3.1.9). Catalysed by enoyl-[acyl-carrier protein] reductase I: fabI. Alternatively: Dodecanoyl-[acyl-carrier protein] + NADP+ <=> trans-Dodec-2-enoyl-[acp] + NADPH + H+ (R04725, EC 1.3.1.10). Catalysed by enoyl-[acyl-carrier protein] reductase I: fabI.
Step 21: Dodecanoyl-[acyl-carrier protein] + Malonyl-[acyl-carrier protein] => 3-Oxotetradecanoyl-[acp]. Dodecanoyl-[acyl-carrier protein] + Malonyl-[acyl-carrier protein] <=> 3-Oxotetradecanoyl-[acp] + CO2 + Acyl-carrier protein (R04726, EC 2.3.1.179). Catalysed by 3-oxoacyl-[acyl-carrier-protein] synthase II: fabF.
Step 22: 3-Oxotetradecanoyl-[acp] <=> (3R)-3-Hydroxytetradecanoyl-[acyl-carrier protein]. Reaction R04566.
Step 23: (3R)-3-Hydroxytetradecanoyl-[acyl-carrier protein] <=> trans-Tetradec-2-enoyl-[acp]. Reaction R04568.
Step 24: trans-Tetradec-2-enoyl-[acp] <=> Tetradecanoyl-[acp]. Tetradecanoyl-[acp] + NAD+ <=> trans-Tetradec-2-enoyl-[acp] + NADH + H+ (R04966, EC 1.3.1.9). Catalysed by enoyl-[acyl-carrier protein] reductase I: fabI. Alternatively: Tetradecanoyl-[acp] + NADP+ <=> trans-Tetradec-2-enoyl-[acp] + NADPH + H+ (R04967, EC 1.3.1.10). Catalysed by enoyl-[acyl-carrier protein] reductase I: fabI.
Step 25: Tetradecanoyl-[acp] + Malonyl-[acyl-carrier protein] => 3-Oxohexadecanoyl-[acp]. Tetradecanoyl-[acp] + Malonyl-[acyl-carrier protein] <=> 3-Oxohexadecanoyl-[acp] + CO2 + Acyl-carrier protein (R04968, EC 2.3.1.179). Catalysed by 3-oxoacyl-[acyl-carrier-protein] synthase II: fabF.
Step 26: 3-Oxohexadecanoyl-[acp] <=> (3R)-3-Hydroxypalmitoyl-[acyl-carrier protein]. Reaction R04543.
Step 27: (3R)-3-Hydroxypalmitoyl-[acyl-carrier protein] <=> trans-Hexadec-2-enoyl-[acp]. Reaction R04544.
Step 28: trans-Hexadec-2-enoyl-[acp] <=> Hexadecanoyl-[acp]. Hexadecanoyl-[acp] + NAD+ <=> trans-Hexadec-2-enoyl-[acp] + NADH + H+ (R04969, EC 1.3.1.9). Catalysed by enoyl-[acyl-carrier protein] reductase I: fabI. Alternatively: Hexadecanoyl-[acp] + NADP+ <=> trans-Hexadec-2-enoyl-[acp] + NADPH + H+ (R04970, EC 1.3.1.10). Catalysed by enoyl-[acyl-carrier protein] reductase I: fabI.

Further reactions
  Acetyl-CoA <=> Malonyl-CoA. ATP + Acetyl-CoA + HCO3- <=> ADP + Orthophosphate + Malonyl-CoA (R00742, EC 6.4.1.2). Catalysed by acetyl-CoA carboxylase, biotin carboxylase subunit: accC (G4G27_12170); acetyl-CoA carboxylase biotin carboxyl carrier protein: accB (G4G27_12165).
  Hexadecanoic acid => Palmitoyl-CoA. ATP + Hexadecanoic acid + CoA <=> AMP + Palmitoyl-CoA + Diphosphate (R01280, EC 6.2.1.3). Catalysed by long-chain-fatty-acid---CoA ligase: G4G27_11350, G4G27_14035.
  Acyl-[acyl-carrier protein] + Malonyl-[acyl-carrier protein] => 3-Oxoacyl-[acyl-carrier protein]. Acyl-[acyl-carrier protein] + Malonyl-[acyl-carrier protein] <=> 3-Oxoacyl-[acyl-carrier protein] + CO2 + Acyl-carrier protein (R02768, EC 2.3.1.179). Catalysed by 3-oxoacyl-[acyl-carrier-protein] synthase II: fabF.
  trans-2,3-Dehydroacyl-[acyl-carrier protein] <=> Acyl-[acyl-carrier protein]. Acyl-[acyl-carrier protein] + NAD+ <=> trans-2,3-Dehydroacyl-[acyl-carrier protein] + NADH + H+ (R01403, EC 1.3.1.9). Catalysed by enoyl-[acyl-carrier protein] reductase I: fabI.
  trans-2,3-Dehydroacyl-[acyl-carrier protein] <=> Acyl-[acyl-carrier protein]. Acyl-[acyl-carrier protein] + NADP+ <=> trans-2,3-Dehydroacyl-[acyl-carrier protein] + NADPH + H+ (R01404, EC 1.3.1.10). Catalysed by enoyl-[acyl-carrier protein] reductase I: fabI.
  Hexadecanoyl-[acp] + Malonyl-[acyl-carrier protein] => 3-Oxostearoyl-[acp]. Hexadecanoyl-[acp] + Malonyl-[acyl-carrier protein] <=> 3-Oxostearoyl-[acp] + Acyl-carrier protein + CO2 (R07762, EC 2.3.1.179). Catalysed by 3-oxoacyl-[acyl-carrier-protein] synthase II: fabF.
  (2E)-Octadecenoyl-[acp] <=> Octadecanoyl-[acyl-carrier protein]. (2E)-Octadecenoyl-[acp] + NADH + H+ <=> Octadecanoyl-[acyl-carrier protein] + NAD+ (R07765, EC 1.3.1.9). Catalysed by enoyl-[acyl-carrier protein] reductase I: fabI.
  Long-chain fatty acid => Long-chain acyl-CoA. ATP + Long-chain fatty acid + CoA <=> AMP + Diphosphate + Long-chain acyl-CoA (R00390, EC 6.2.1.3). Catalysed by long-chain-fatty-acid---CoA ligase: G4G27_11350, G4G27_14035.

The pathway described above: Fatty acid biosynthesis - Sphingomonas sp. So64.6b
KEGG pathway spso00061
Class: Metabolism > Lipid metabolism

Modules complete in this genome
  beta-Oxidation, acyl-CoA synthesis (M00086)
  Fatty acid biosynthesis, elongation (M00083)
